One subsystem of SRR9274945.asm1 (Gibbons-Lab/2021_microbiome_course_data), a genome-scale metabolic model of an organism or community that the file does not name: 9 reactions and 8 genes.
The model file names no subsystems; reactions are grouped by the subsystem or pathway that their identifiers have in BiGG, VMH, KEGG or MetaCyc, so a group may be only a fragment of its pathway.

1. D-alanine-D-alanine dipeptidase, EC 3.4.13.22
   D-Alanyl-D-alanine + H2O => 2 D-Alanine  (cytosol)
   Genes: k141_16_485

2. Murein lytic transglycosylase (murein4p3p) (periplasm)
   Two linked disacharide tetrapeptide and tripeptide murein units (uncrosslinked, middle of chain) => N-Acetyl-D-glucosamine(anhydrous)N-Acetylmuramyl-tripeptide + N-Acetyl-D-glucosamine(anhydrous)N-Acetylmuramyl-tetrapeptide  (periplasm)

3. N-Acetyl-D-glucosamine(anhydrous)N-Acetylmuramyl-tripeptide amidase (periplasm)
   N-Acetyl-D-glucosamine(anhydrous)N-Acetylmuramyl-tripeptide + H2O => L-alanine-D-glutamate-meso-2,6-diaminoheptanedioate + N-Acetyl-D-glucosamine(anhydrous)N-Acetylmuramic acid  (periplasm)

4. Tripeptide (LalaDgluMdap) transport via ABC system (periplasm)
   L-alanine-D-glutamate-meso-2,6-diaminoheptanedioate [periplasm] + ATP [cytosol] + H2O [cytosol] => L-alanine-D-glutamate-meso-2,6-diaminoheptanedioate [cytosol] + ADP [cytosol] + H+ [cytosol] + Phosphate [cytosol]
   Genes: k141_20_136 or (k141_16_190 and k141_16_191 and k141_16_193) or (k141_16_191 and k141_16_193 and k141_20_136) or (k141_16_191 and k141_20_136 and k141_20_167) or (k141_16_191 and k141_20_167 and k141_20_169)

5. UDP-N-acetylmuramate:L-alanyl-gamma-D-glutamyl-meso-diaminopimelate ligase
   L-alanine-D-glutamate-meso-2,6-diaminoheptanedioate + ATP + UDP-N-acetylmuramate => ADP + H+ + Phosphate + UDP-N-acetylmuramoyl-L-alanyl-D-gamma-glutamyl-meso-2,6-diaminopimelate  (cytosol)
   Genes: k141_20_128

6. N-Acetyl-D-glucosamine(anhydrous)N-Acetylmuramyl-tetrapeptide amidase (periplasm)
   N-Acetyl-D-glucosamine(anhydrous)N-Acetylmuramyl-tetrapeptide + H2O => L-alanine-D-glutamate-meso-2,6-diaminoheptanedioate-D-alanine + N-Acetyl-D-glucosamine(anhydrous)N-Acetylmuramic acid  (periplasm)

7. Tetrapeptide (LalaDgluMdapDala) transport via ABC system (periplasm)
   L-alanine-D-glutamate-meso-2,6-diaminoheptanedioate-D-alanine [periplasm] + ATP [cytosol] + H2O [cytosol] => L-alanine-D-glutamate-meso-2,6-diaminoheptanedioate-D-alanine [cytosol] + ADP [cytosol] + H+ [cytosol] + Phosphate [cytosol]
   Genes: k141_20_136 or (k141_16_190 and k141_16_191 and k141_16_193) or (k141_16_191 and k141_16_193 and k141_20_136) or (k141_16_191 and k141_20_136 and k141_20_167) or (k141_16_191 and k141_20_167 and k141_20_169)

8. UDP-N-acetylmuramate:L-alanyl-gamma-D-glutamyl-meso-diaminopimelate-D-alanine ligase
   L-alanine-D-glutamate-meso-2,6-diaminoheptanedioate-D-alanine + ATP + UDP-N-acetylmuramate => ADP + H+ + Phosphate + UDP-N-acetylmuramoyl-L-alanyl-D-gamma-glutamyl-meso-2,6-diaminopimelate-D-alanine  (cytosol)
   Genes: k141_20_128

9. UDP-N-acetylmuramoyl-L-alanyl-D-gamma-glutamyl-meso-2,6-diaminopimelate-D-alanine L,D-carboxypeptidase
   H2O + UDP-N-acetylmuramoyl-L-alanyl-D-gamma-glutamyl-meso-2,6-diaminopimelate-D-alanine => D-Alanine + UDP-N-acetylmuramoyl-L-alanyl-D-gamma-glutamyl-meso-2,6-diaminopimelate  (cytosol)

Subsystem: Murein Recycling